# Terpenoid backbone biosynthesis - Bradyrhizobium sp. RDM4
KEGG pathway brar00900
Organism: Bradyrhizobium sp. RDM4 (Prokaryotes > Bacteria > Alphaproteobacteria > Bradyrhizobium)
Genes are placed on KEGG's reference pathway by orthology. The organism may not use every step.
Only part of this genome's gene assignments is listed here.
Class: Metabolism > Metabolism of terpenoids and polyketides

## Reactions
- 1-Deoxy-D-xylulose 5-phosphate => 2-C-Methyl-D-erythritol 4-phosphate. 2-C-Methyl-D-erythritol 4-phosphate + NADP+ <=> 1-Deoxy-D-xylulose 5-phosphate + NADPH + H+ (R05688, EC 1.1.1.267). Catalysed by 1-deoxy-D-xylulose-5-phosphate reductoisomerase: dxr (ACKN7S_27200).
- 2-C-Methyl-D-erythritol 2,4-cyclodiphosphate => 1-Hydroxy-2-methyl-2-butenyl 4-diphosphate. 2-C-Methyl-D-erythritol 2,4-cyclodiphosphate + 2 Reduced ferredoxin <=> 1-Hydroxy-2-methyl-2-butenyl 4-diphosphate + H2O + 2 Oxidized ferredoxin (R08689, EC 1.17.7.1). Catalysed by (E)-4-hydroxy-3-methylbut-2-enyl-diphosphate synthase: ispG (ACKN7S_10180).
- 2-C-Methyl-D-erythritol 2,4-cyclodiphosphate => 1-Hydroxy-2-methyl-2-butenyl 4-diphosphate. 1-Hydroxy-2-methyl-2-butenyl 4-diphosphate + H2O + Oxidized flavodoxin <=> 2-C-Methyl-D-erythritol 2,4-cyclodiphosphate + Reduced flavodoxin (R10859, EC 1.17.7.3). Catalysed by (E)-4-hydroxy-3-methylbut-2-enyl-diphosphate synthase: ispG.
